Organism: Saccharomyces cerevisiae S288C
Source: YMDB

## Proteins
Probable 1-acyl-sn-glycerol-3-phosphate acyltransferase (SLC1, YDL052C, P33333); Glycerol-3-phosphate O-acyltransferase 1 (GPT1, YBL011W, P32784); Glycerol-3-phosphate O-acyltransferase 2 (GPT2, YKR067W, P36148); Lysophospholipid acyltransferase (ALE1, YOR175C, Q08548); CDP-diacylglycerol--glycerol-3-phosphate 3-phosphatidyltransferase (PGS1, YCL004W, P25578); Phosphatidate cytidylyltransferase (CDS1, YBR029C, P38221); Cardiolipin synthase (CRD1, YDL142C, Q07560); Lipase 5 (TGL5, YOR081C, Q12043); Lipase 4 (TGL4, YKR089C, P36165); Phosphatidylglycerophosphatase GEP4, mitochondrial (GEP4, YHR100C, P38812); Taz1p (N1NWI7); Cld1p (N1P9W4); Mitochondrial distribution and morphology protein 35 (MDM35, YKL053C-A, O60200); Mitochondrial distribution and morphology protein 10 (MDM10, YAL010C, P18409); Maintenance of mitochondrial morphology protein 1 (MMM1, YLL006W, P41800); Mitochondrial distribution and morphology protein 34 (MDM34, YGL219C, P53083); Phosphatidate cytidylyltransferase, mitochondrial (TAM41, YGR046W, P53230); Protein UPS1, mitochondrial (UPS1, YLR193C, Q05776); Lysophosphatidic acid:oleoyl-CoA acyltransferase 1 (LOA1, YPR139C, Q06508); Mitochondrial distribution and morphology protein 12 (MDM12, YOL009C, Q92328)

## Metabolites
Coenzyme A; Glycerol 3-phosphate; Pyrophosphate; LPA(16:0/0:0); Cytidine triphosphate; Palmityl-CoA; Dihydroxyacetone phosphate; Cytidine monophosphate; NADPH; NADP; hexadec-2-enoyl-CoA; palmitoyl-CoA; hydron; water; phosphate; PA(16:0/16:1(9Z)); CL(14:0/14:0/14:1(9Z)/22:0); 1-MLCL(0:0/14:0/14:0/14:1(9Z)); 2-MLCL(14:0/14:0/14:1(9Z)/0:0); CDP-DG(14:0/14:0); CDP-DG(14:1(9Z)/22:0); PA(14:0/14:0); PG(14:0/14:0); Glycerone phosphate; PGP(14:0/14:0)

## Reactions of these enzymes among the pathway's metabolites
1. PA(14:0/14:0) + hydron + Cytidine triphosphate => Pyrophosphate + CDP-DG(14:0/14:0); enzyme: Phosphatidate cytidylyltransferase (CDS1), Phosphatidate cytidylyltransferase, mitochondrial (TAM41)
2. CDP-DG(14:0/14:0) + Glycerol 3-phosphate => PGP(14:0/14:0) + hydron + Cytidine monophosphate; enzyme: CDP-diacylglycerol--glycerol-3-phosphate 3-phosphatidyltransferase (PGS1)
3. PGP(14:0/14:0) + water => phosphate + PG(14:0/14:0); enzyme: Phosphatidylglycerophosphatase GEP4, mitochondrial (GEP4)
4. PG(14:0/14:0) + CDP-DG(14:1(9Z)/22:0) => Cytidine monophosphate + Hydrogen Ion + CL(14:0/14:0/14:1(9Z)/22:0); enzyme: Cardiolipin synthase (CRD1)
5. CL(14:0/14:0/14:1(9Z)/22:0) => 1-MLCL(0:0/14:0/14:0/14:1(9Z)); enzyme: Cld1p (N1P9W4)
6. 2-MLCL(14:0/14:0/14:1(9Z)/0:0) => CL(14:0/14:0/14:1(9Z)/22:0); enzyme: Taz1p (N1NWI7)

Pathway: Cardiolipin Biosynthesis CL(14:0/14:0/14:1(9Z)/22:0) (PW008114)